One subsystem of AGORA2 Salmonella enterica subsp enterica serovar Agona str 37 F 02, a genome-scale metabolic model of Salmonella enterica subsp enterica serovar Agona str 37 F 02, version 2.01: 24 reactions and 27 genes.

1. Amylomaltase (maltotriose), EC 2.4.1.25
   Maltose + maltotriose -> D-glucose + Maltotetraose  (cytosol)
   Genes: SA37_RS09885

2. beta-glucosidase (methyl-alpha-D-glucoside), EC 3.2.1.21
   H2O + alpha-Methyl-D-glucoside <-> D-glucose + methanol  (cytosol)
   Genes: SA37_RS22045 or WP_000871527.1

3. beta-glucosidase, EC 3.2.1.21
   H2O + beta-Methylglucoside <-> D-glucose + methanol  (cytosol)
   Genes: SA37_RS22045 or WP_000871527.1

4. Sucrose:sucrose 1F-beta-D-fructosyltransferase
   2 Sucrose <-> 1F-beta-D-Fructosylsucrose + D-glucose  (cytosol)
   Genes: WP_000191407.1 or SA37_RS16240

5. Amylomaltase (maltotetraose), EC 2.4.1.25
   Maltose + Maltotetraose -> D-glucose + maltopentaose  (cytosol)
   Genes: SA37_RS09885

6. Amylomaltase (maltopentaose), EC 2.4.1.25
   Maltose + maltopentaose -> D-glucose + Maltohexaose  (cytosol)
   Genes: SA37_RS09885

7. Amylomaltase (maltohexaose), EC 2.4.1.25
   Maltose + Maltohexaose -> D-glucose + maltoheptaose  (cytosol)
   Genes: SA37_RS09885

8. Maltodextrin phosphorylase (maltoheptaose), EC 2.4.1.1
   maltoheptaose + phosphate <-> D-Glucose 1-phosphate + Maltohexaose  (cytosol)
   Genes: WP_000082241.1 or SA37_RS09890

9. 3 phospho D glyceroyl phosphate alpha D glucose 1 phosphate 6 phosphotransferase
   3-Phospho-D-glyceroyl phosphate + D-Glucose 1-phosphate <-> 3-Phospho-D-glycerate + Alpha-D-Glucose 1,6-bisphosphate  (cytosol)
   Genes: SA37_RS20475

10. Glucose-1-phosphate cytidylyltransferase (EC 2.7.7.33)
   CTP + D-Glucose 1-phosphate + H+ <-> CDPglucose + Diphosphate  (cytosol)
   Genes: SA37_RS18045 or WP_000648785.1

11. Maltodextrin phosphorylase (maltopentaose), EC 2.4.1.1
   maltopentaose + phosphate <-> D-Glucose 1-phosphate + Maltotetraose  (cytosol)
   Genes: WP_000082241.1 or SA37_RS09890

12. Maltodextrin phosphorylase (maltohexaose), EC 2.4.1.1
   Maltohexaose + phosphate <-> D-Glucose 1-phosphate + maltopentaose  (cytosol)
   Genes: SA37_RS09890 or WP_000082241.1

13. 1,4-beta-D-Glucan glucohydrolase, EC 3.2.1.21
   cellobiose + H2O -> 2 D-glucose  (cytosol)
   Genes: SA37_RS22045 or WP_000871527.1

14. beta-glucoside kinase, cellobiose kinase
   ATP + cellobiose -> 6-Phospho-beta-D-glucosyl-(1,4)-D-glucose + ADP + H+  (cytosol)
   Genes: WP_001257320.1 or SA37_RS17155

15. glycogen synthase (ADPGlc), EC 2.4.1.21
   ADP alpha-D-glucoside(2-) -> ADP + Glycogen + H+  (cytosol)
   Genes: SA37_RS09985

16. glycogen phosphorylase
   Glycogen + phosphate -> D-Glucose 1-phosphate  (cytosol)
   Genes: (WP_000082241.1 or SA37_RS09890) or (SA37_RS09980 or WP_000993424.1)

17. Alpha-Glucosidase, EC 3.2.1.20
   H2O + Maltose -> 2 D-glucose  (cytosol)
   Genes: WP_000107277.1 or SA37_RS15220

18. maltose-6-phosphate hydrolase, EC 3.2.1.122
   H2O + Maltose 6-phosphate -> D-Glucose 6-phosphate + D-glucose  (cytosol)

19. alpha,alpha-trehalose-phosphate synthase (UDP-forming), EC 2.4.1.15
   D-Glucose 6-phosphate + UDPglucose -> H+ + alpha,alpha-Trehalose 6-phosphate + UDP  (cytosol)
   Genes: SA37_RS12160

20. trehalose-6-phosphate hydrolase, EC 3.2.1.93
   H2O + alpha,alpha-Trehalose 6-phosphate -> D-Glucose 6-phosphate + D-glucose  (cytosol)
   Genes: SA37_RS25585

21. trehalose-phosphatase, EC 3.1.3.12
   H2O + alpha,alpha-Trehalose 6-phosphate -> phosphate + Trehalose  (cytosol)
   Genes: SA37_RS12155

22. Alpha, Alpha-Trehalase, EC 3.2.1.28
   H2O + Trehalose -> 2 D-glucose  (cytosol)
   Genes: (WP_000934254.1 or WP_000612835.1 or SA37_RS12755) or SA37_RS10305

23. maltose O-acetyltransferase, EC 2.3.1.79
   Acetyl-CoA + Maltose <-> Acetyl-maltose + CoA  (cytosol)
   Genes: SA37_RS14890 or WP_001278793.1

24. UDPglucose Pyrophosphohydrolase, EC 3.6.1.45, 3.6.1.8, 3.6.1.9
   H2O + UDPglucose -> D-Glucose 1-phosphate + 2 H+ + UMP  (cytosol)
   Genes: SA37_RS14780

Genes: SA37_RS09885, SA37_RS22045, WP_000871527.1, WP_001257320.1, SA37_RS17155, SA37_RS20475, SA37_RS18045, WP_000648785.1, WP_000082241.1, SA37_RS09890, SA37_RS09980, WP_000993424.1, SA37_RS09985, WP_000107277.1, SA37_RS15220, SA37_RS14890, WP_001278793.1, WP_000191407.1, SA37_RS16240, SA37_RS25585, SA37_RS12155, SA37_RS12160, WP_000934254.1, WP_000612835.1, SA37_RS12755, SA37_RS10305, SA37_RS14780

Subsystem: Starch and sucrose metabolism